Lactobacillus brevis strain DPC 6108 (Tjmoutinho/Lactobacillus): Exchange and demand reactions
Organism: Levilactobacillus brevis
101 reactions.

Boundary reactions, extracellular, both ways: H+; L-methionine R-oxide; Pb; Glycine; L-alanylglycine; ala-L-Thr-L; ala-L-glu-L; Salicin; Cd2+; GLUM; D-Fructose; H2O; Cu2+; Glycerol-3-phosphate; D-Mannitol; Cys-Gly; GLCN; NH3; L-Arginine; Ornithine; Ni2+; Maltose; Nicotinamide ribonucleotide; Glycerol; Gly-Met; Phosphate; L-Methionine; Choline sulfate; Zn2+; Choline; ala-L-asp-L; D-Glucose; Sucrose; Dulcose; 2-keto-3-deoxygluconate; Gly-Phe; D-Serine; L-Glutamate; GABA; L-Serine; Xylose; D-Methionine; L-Aspartate; N-Acetyl-D-glucosamine; Butyro-betaine; Gly-Cys; Ursin; XAN; Gly-Gln; Allantoin; Riboflavin; Sorbitol; D-Alanine; Galactose; Cytosine; Mg; D-Mannose; Thiamin; L-Lysine; BET; Gly-Tyr; fe3; Na+; Mn2+; Co2+; ARSENOBETAINE; L-Methionine S-oxide; Hg2+; Ala-Leu; gly-asp-L; TRHL; HYXN; crotonobetaine; gly-pro-L; Gly-Leu; O2; gly-glu-L; Ala-Gln; Uracil; L-Glutamine; met-L-ala-L; gly-asn-L; K+; LACT; Ala-His; CO2; Folate; Palmitate; Cl-; L-Valine; Heme; ocdca; Putrescine; L-Tryptophan; meso-2,6-Diaminopimelate; Spermidine; Ca2+; L-Isoleucine; PAN; Menaquinone 7.
Boundary reactions, cytosol, both ways: Biomass.